EMBL GEMs Bacteroides cellulosilyticus WH2: Purine and Pyrimidine Biosynthesis
Organism: Bacteroides cellulosilyticus WH2
22 reactions and 25 genes.
The model file names no subsystems; reactions are grouped by the subsystem or pathway that their identifiers have in BiGG, VMH, KEGG or MetaCyc, so a group may be only a fragment of its pathway.

- L-Aspartate + GTP + IMP → N6-(1,2-Dicarboxyethyl)-AMP + GDP + 2 H+ + Phosphate in the cytosol. Adenylosuccinate synthase (EC 6.3.4.4), encoded by INE78_RS10805.
- N6-(1,2-Dicarboxyethyl)-AMP ⇌ AMP + Fumarate in the cytosol. Adenylsuccinate lyase (EC 4.3.2.2), encoded by WP_029428866.1.
- (S)-2-[5-Amino-1-(5-phospho-D-ribosyl)imidazole-4-carboxamido]succinate ⇌ 5-Amino-1-(5-Phospho-D-ribosyl)imidazole-4-carboxamide + Fumarate in the cytosol. Adenylosuccinate lyase (EC 4.3.2.2), encoded by WP_029428866.1.
- 10-Formyltetrahydrofolate + 5-Amino-1-(5-Phospho-D-ribosyl)imidazole-4-carboxamide ⇌ 5-Formamido-1-(5-phospho-D-ribosyl)imidazole-4-carboxamide + 5,6,7,8-Tetrahydrofolate in the cytosol. Phosphoribosylaminoimidazolecarboxamide formyltransferase (EC 2.1.2.3), encoded by purH or WP_029427237.1.
- H2O + IMP ⇌ 5-Formamido-1-(5-phospho-D-ribosyl)imidazole-4-carboxamide in the cytosol. IMP cyclohydrolase (EC 3.5.4.10), encoded by purH or WP_029427237.1.
- 10-Formyltetrahydrofolate + N1-(5-Phospho-D-ribosyl)glycinamide ⇌ N2-Formyl-N1-(5-phospho-D-ribosyl)glycinamide + H+ + 5,6,7,8-Tetrahydrofolate in the cytosol. Phosphoribosylglycinamide formyltransferase (EC 2.1.2.2), encoded by purT or WP_029426144.1.
- ATP + N2-Formyl-N1-(5-phospho-D-ribosyl)glycinamide + L-Glutamine + H2O → ADP + 2-(Formamido)-N1-(5-phospho-D-ribosyl)acetamidine + L-Glutamate + H+ + Phosphate in the cytosol. Phosphoribosylformylglycinamidine synthase (EC 6.3.5.3), encoded by purL.
- ATP + 2-(Formamido)-N1-(5-phospho-D-ribosyl)acetamidine → ADP + 5-amino-1-(5-phospho-D-ribosyl)imidazole + 2 H+ + Phosphate in the cytosol. Phosphoribosylaminoimidazole synthase (EC 6.3.3.1), encoded by WP_007215345.1.
- L-Aspartate + Carbamoyl phosphate → N-Carbamoyl-L-aspartate + H+ + Phosphate in the cytosol. Aspartate carbamoyltransferase (EC 2.1.3.2), encoded by pyrB or carB or (pyrI and pyrB).
- (S)-Dihydroorotate + H2O ⇌ N-Carbamoyl-L-aspartate + H+ in the cytosol. Dihydroorotase (EC 3.5.2.3), encoded by WP_007214462.1 or carB.
- ATP + L-Glutamine + H2O + UTP → ADP + CTP + L-Glutamate + 2 H+ + Phosphate in the cytosol. CTP synthase (glutamine) (EC 6.3.4.2), encoded by WP_007213692.1.
- (S)-Dihydroorotate + Menaquinone 8 → Menaquinol 8 + Orotate in the cytosol. Dihydroorotic acid (menaquinone-8), encoded by WP_029428130.1 and WP_029428131.1.
- Orotidine 5'-phosphate + Diphosphate ⇌ Orotate + 5-Phospho-alpha-D-ribose 1-diphosphate in the cytosol. Orotate phosphoribosyltransferase (EC 2.4.2.10), encoded by pyrE.
- L-Glutamine + H2O + 5-Phospho-alpha-D-ribose 1-diphosphate → L-Glutamate + Diphosphate + 5-Phospho-beta-D-ribosylamine in the cytosol. Glutamine phosphoribosyldiphosphate amidotransferase (EC 2.4.2.14), encoded by INE78_RS24300 or WP_029428185.1.
- ATP + Glycine + 5-Phospho-beta-D-ribosylamine ⇌ ADP + N1-(5-Phospho-D-ribosyl)glycinamide + H+ + Phosphate in the cytosol. Phosphoribosylglycinamide synthase (EC 6.3.4.13), encoded by WP_007219108.1.
- ATP + Formate + N1-(5-Phospho-D-ribosyl)glycinamide → ADP + N2-Formyl-N1-(5-phospho-D-ribosyl)glycinamide + H+ + Phosphate in the cytosol. GAR transformylase-T (EC 2.1.2.-), encoded by purT.
- H2O + IMP + NAD+ → H+ + NADH + Xanthosine 5'-phosphate in the cytosol. IMP dehydrogenase (EC 1.1.1.205), encoded by guaB or WP_029428062.1.
- ATP + Ammonium + Xanthosine 5'-phosphate → AMP + GMP + 2 H+ + Diphosphate in the cytosol. GMP synthase (EC 6.3.5.2), encoded by WP_029428775.1.
- DATP + GMP ⇌ DADP + GDP in the cytosol. Guanylate kinase  GMPdATP (EC 2.7.4.8), encoded by WP_029428269.1.
- ATP + L-Glutamine + H2O + Xanthosine 5'-phosphate → AMP + L-Glutamate + GMP + 2 H+ + Diphosphate in the cytosol. GMP synthase (EC 6.3.5.2), encoded by WP_029428775.1.
- H+ + Orotidine 5'-phosphate → CO2 + UMP in the cytosol. Orotidine-5'-phosphate decarboxylase (EC 4.1.1.23), encoded by WP_029427129.1.
- 5-amino-1-(5-phospho-D-ribosyl)imidazole-4-carboxylate + L-Aspartate + ATP → (S)-2-[5-Amino-1-(5-phospho-D-ribosyl)imidazole-4-carboxamido]succinate + ADP + H+ + Phosphate in the cytosol. Phosphoribosylaminoimidazolesuccinocarboxamide synthase (EC 6.3.2.6), encoded by INE78_RS25470.

Genes: WP_029428866.1, INE78_RS10805, purH, WP_029427237.1, pyrB, carB, pyrI, WP_007213692.1, WP_029428130.1, WP_029428131.1, WP_007214462.1, purT, WP_029426144.1, WP_029428269.1, INE78_RS24300, WP_029428185.1, WP_029428775.1, guaB, WP_029428062.1, WP_029427129.1, pyrE, WP_007219108.1, WP_007215345.1, INE78_RS25470, purL